2130.41 (emmamglass/PATHGENN): Glycerophospholipid metabolism
Organism: Ureaplasma urealyticum
6 reactions and 4 genes.
The model file names no subsystems; reactions are grouped by the subsystem or pathway that their identifiers have in BiGG, VMH, KEGG or MetaCyc, so a group may be only a fragment of its pathway.
Gene identifiers with a prefix, such as uue:UUR10_0593, appear to be sequence matches in KEGG and can belong to other species.

- 1,2-diacyl-sn-glycerol 3-phosphate + CTP ⇌ CDP-diacylglycerol + PPi in the cytosol. CTP:phosphatidate cytidyltransferase (EC 2.7.7.41), encoded by uue:UUR10_0593.
- Glycerol-3-phosphate + CDP-diacylglycerol ⇌ Phosphatidylglycerophosphate + CMP + H+ in the cytosol. CDPdiacylglycerol:sn-glycerol-3-phosphate 3-phosphatidyltransferase (EC 2.7.8.5), encoded by uue:UUR10_0373.
- 2 Phosphatidylglycerol ⇌ Glycerol + Cardiolipin in the cytosol. cardiolipin synthase (EC 2.7.8.-), encoded by uue:UUR10_0692.
- Glycerol-3-phosphate + NAD ⇌ NADH + H+ + Glycerone-phosphate in the cytosol. 1.1.1.8-RXN (EC 1.1.1.94), encoded by uue:UUR10_0425.
- NADP + Glycerol-3-phosphate ⇌ NADPH + H+ + Glycerone-phosphate in the cytosol. Glycerol-3-Phosphate Dehydrogenase (Nad(P)+)-(Nadp) (EC 1.1.1.94), encoded by uue:UUR10_0425.
- CTP + Glycerol-3-phosphate ⇌ CDPglycerol + PPi in the cytosol. CTP:sn-glycerol-3-phosphate cytidylyltransferase (EC 2.7.7.39), no gene assigned.